# Oxidative phosphorylation - Yersinia pestis A1122
KEGG pathway ypt00190
Organism: Yersinia pestis A1122 (Prokaryotes > Bacteria > Enterobacteria > Yersinia)
The steps and any description are KEGG's general ones. This genome's genes are matched to them by orthology.
Class: Metabolism > Energy metabolism

Reactions
* Succinate + Quinone => Fumarate + Hydroquinone. Quinone + Succinate <=> Hydroquinone + Fumarate (R02164, EC 1.3.5.1). Catalysed by succinate dehydrogenase flavoprotein subunit: sdhA (A1122_19410); succinate dehydrogenase iron-sulfur subunit: sdhB (A1122_19415); succinate dehydrogenase cytochrome b subunit: sdhC (A1122_19400); succinate dehydrogenase membrane anchor subunit: sdhD (A1122_19405); succinate dehydrogenase flavoprotein subunit: A1122_03330; succinate dehydrogenase iron-sulfur subunit: A1122_03335; succinate dehydrogenase subunit C: A1122_03340; succinate dehydrogenase subunit D: A1122_03345.
* Ubiquinone + NADH + H+ => Ubiquinol + NAD+. Ubiquinone + NADH + H+ + 4 H+ <=> Ubiquinol + NAD+ + 4 H+ (R11945, EC 7.1.1.2). Catalysed by NADH-quinone oxidoreductase subunit A: A1122_13340; NADH-quinone oxidoreductase subunit B: A1122_13345; NADH-quinone oxidoreductase subunit E: A1122_13355; NADH-quinone oxidoreductase subunit F: A1122_13360; NADH-quinone oxidoreductase subunit G: A1122_13365; NADH-quinone oxidoreductase subunit H: A1122_13370; NADH-quinone oxidoreductase subunit I: A1122_13375; NADH-quinone oxidoreductase subunit J: A1122_13380; NADH-quinone oxidoreductase subunit K: A1122_13385; NADH-quinone oxidoreductase subunit L: A1122_13390; NADH-quinone oxidoreductase subunit M: A1122_13395; NADH-quinone oxidoreductase subunit N: A1122_13400; NADH-quinone oxidoreductase subunit C/D: A1122_13350.

Other genes on the map
* A1122_17795: NADH dehydrogenase [K03885; EC 1.6.5.9]
* A1122_10120: protoheme IX farnesyltransferase [K02257; EC 2.5.1.141]
* A1122_10125: cytochrome o ubiquinol oxidase subunit IV [K02300]
* A1122_10130: cytochrome o ubiquinol oxidase subunit III [K02299]
* A1122_10135: cytochrome O ubiquinol oxidase subunit I [K02298; EC 7.1.1.3]
* A1122_10140: cytochrome o ubiquinol oxidase subunit II [K02297; EC 7.1.1.3]
* A1122_19440: cytochrome d terminal oxidase subunit 1 [K00425; EC 7.1.1.7]
* A1122_19445: cytochrome D ubiquinol oxidase subunit II [K00426; EC 7.1.1.7]
* A1122_19450: cyd operon protein YbgT [K00424; EC 7.1.1.7]
* A1122_05195: F0F1 ATP synthase subunit alpha [K02111; EC 7.1.2.2, 7.2.2.1]
* A1122_05205: F0F1 ATP synthase subunit beta [K02112; EC 7.1.2.2, 7.2.2.1]
* A1122_05200: F0F1 ATP synthase subunit gamma [K02115]
* A1122_05190: F0F1 ATP synthase subunit delta [K02113]
* atpC (A1122_05210): F0F1 ATP synthase subunit epsilon [K02114]
* A1122_05175: F0F1 ATP synthase subunit A [K02108]
* A1122_05185: F0F1 ATP synthase subunit B [K02109]
* A1122_05180: F0F1 ATP synthase subunit C [K02110]
* A1122_08290: inorganic pyrophosphatase [K01507; EC 3.6.1.1]
* A1122_11465: polyphosphate kinase [K00937; EC 2.7.4.1]

Modules complete in this genome
* Fumarate reductase, prokaryotes (M00150)
* Cytochrome bd ubiquinol oxidase (M00153)
* NADH:quinone oxidoreductase, prokaryotes (M00144)
* Succinate dehydrogenase, prokaryotes (M00149)
* Cytochrome o ubiquinol oxidase (M00417)
* F-type ATPase, prokaryotes and chloroplasts (M00157)
